One subsystem of P3_C9 (Mvgnu/glyclact), a genome-scale metabolic model of an organism or community that the file does not name: 230 reactions and 101 genes (part 2 of 2).
The model file names no subsystems; reactions are grouped by the subsystem or pathway that their identifiers have in BiGG, VMH, KEGG or MetaCyc, so a group may be only a fragment of its pathway.

reaction | equation | compartment | EC | gene rule | PMID
Magnesium transport in via proton symport (periplasm) | H+ [periplasm] + Magnesium [periplasm] → H+ [cytosol] + Magnesium [cytosol] | several | - | ANFKBPLA_01797 | -
Mannitol transport via PEP:Pyr PTS (periplasm) | D-Mannitol [periplasm] + Phosphoenolpyruvate [cytosol] → D-Mannitol 1-phosphate [cytosol] + Pyruvate [cytosol] | several | - | ANFKBPLA_01627 | -
Methanesulfonate transport via ABC system (periplasm) | ATP [cytosol] + H2O [cytosol] + Methanesulfonate [periplasm] → ADP [cytosol] + H+ [cytosol] + Methanesulfonate [cytosol] + Phosphate [cytosol] | several | - | ANFKBPLA_01988 or ANFKBPLA_02598 or (ANFKBPLA_00761 and ANFKBPLA_02597) or (ANFKBPLA_02597 and ANFKBPLA_02598) or (ANFKBPLA_02578 and ANFKBPLA_02597 and ANFKBPLA_02598) | -
Passive diffusion | M-Xylene [periplasm] ⇌ M-Xylene [cytosol] | several | - | - | -
Nitrogen exchange, diffusion (periplasm) | Nitrogen [periplasm] ⇌ Nitrogen [cytosol] | several | - | - | -
Nickel transport out via antiport (periplasm) | H+ [periplasm] + Potassium [periplasm] + Nickel [cytosol] → H+ [cytosol] + Potassium [cytosol] + Nickel [periplasm] | several | - | ANFKBPLA_00577 or ANFKBPLA_01227 or (ANFKBPLA_00577 and ANFKBPLA_01227) or (ANFKBPLA_01226 and ANFKBPLA_02574) or (ANFKBPLA_00577 and ANFKBPLA_01226 and ANFKBPLA_02574) | -
NMN permease (periplasm) | NMN [periplasm] → NMN [cytosol] | several | - | ANFKBPLA_01484 | -
Nitrate transport via ABC system (periplasm) | ATP [cytosol] + H2O [cytosol] + Nitrate [periplasm] → ADP [cytosol] + H+ [cytosol] + Nitrate [cytosol] + Phosphate [cytosol] | several | 3.6.3.26 | ANFKBPLA_00124 or ANFKBPLA_02355 or ANFKBPLA_02781 or (ANFKBPLA_00124 and ANFKBPLA_02781) | -
Nitrate transport in via proton symport (periplasm) | H+ [periplasm] + Nitrate [periplasm] → H+ [cytosol] + Nitrate [cytosol] | several | - | ANFKBPLA_02786 | -
Ornithine transport via ABC system (periplasm) | ATP [cytosol] + H2O [cytosol] + Ornithine [periplasm] → ADP [cytosol] + H+ [cytosol] + Ornithine [cytosol] + Phosphate [cytosol] | several | 3.6.3.21 | ANFKBPLA_01086 | -
Orotate transport via proton symport (2 H) (periplasm) | 2 H+ [periplasm] + Orotate [periplasm] → 2 H+ [cytosol] + Orotate [cytosol] | several | - | ANFKBPLA_01535 | -
OxalateH antiporter  periplasm | H+ [periplasm] + Oxalate [cytosol] → H+ [cytosol] + Oxalate [periplasm] | several | - | - | -
Phosphatidate transport via ABC system (n-C12:0, periplasm) | ATP [cytosol] + H2O [cytosol] + 1,2-didodecanoyl-sn-glycerol 3-phosphate [cytosol] → ADP [cytosol] + H+ [cytosol] + 1,2-didodecanoyl-sn-glycerol 3-phosphate [periplasm] + Phosphate [cytosol] | several | - | ANFKBPLA_00454 or ANFKBPLA_01725 | -
Phosphatidate transport via ABC system (n-C14:0, periplasm) | ATP [cytosol] + H2O [cytosol] + 1,2-ditetradecanoyl-sn-glycerol 3-phosphate [cytosol] → ADP [cytosol] + H+ [cytosol] + 1,2-ditetradecanoyl-sn-glycerol 3-phosphate [periplasm] + Phosphate [cytosol] | several | - | ANFKBPLA_00454 | -
Phosphatidate transport via ABC system (n-C14:1, periplasm) | ATP [cytosol] + H2O [cytosol] + 1,2-ditetradec-7-enoyl-sn-glycerol 3-phosphate [cytosol] → ADP [cytosol] + H+ [cytosol] + 1,2-ditetradec-7-enoyl-sn-glycerol 3-phosphate [periplasm] + Phosphate [cytosol] | several | - | ANFKBPLA_00454 | -
Phosphatidate transport via ABC system (n-C16:0, periplasm) | ATP [cytosol] + H2O [cytosol] + 1,2-dihexadecanoyl-sn-glycerol 3-phosphate [cytosol] → ADP [cytosol] + H+ [cytosol] + 1,2-dihexadecanoyl-sn-glycerol 3-phosphate [periplasm] + Phosphate [cytosol] | several | - | ANFKBPLA_00454 or ANFKBPLA_01725 | -
Phosphatidate transport via ABC system (n-C16:1, periplasm) | ATP [cytosol] + H2O [cytosol] + 1,2-dihexadec-9-enoyl-sn-glycerol 3-phosphate [cytosol] → ADP [cytosol] + H+ [cytosol] + 1,2-dihexadec-9-enoyl-sn-glycerol 3-phosphate [periplasm] + Phosphate [cytosol] | several | - | ANFKBPLA_00454 or ANFKBPLA_01725 | -
Phosphatidate transport via ABC system (n-C18:0, periplasm) | ATP [cytosol] + H2O [cytosol] + 1,2-dioctadecanoyl-sn-glycerol 3-phosphate [cytosol] → ADP [cytosol] + H+ [cytosol] + 1,2-dioctadecanoyl-sn-glycerol 3-phosphate [periplasm] + Phosphate [cytosol] | several | - | ANFKBPLA_00454 or ANFKBPLA_01725 | -
Phosphatidate transport via ABC system (n-C18:1, periplasm) | ATP [cytosol] + H2O [cytosol] + 1,2-dioctadec-11-enoyl-sn-glycerol 3-phosphate [cytosol] → ADP [cytosol] + H+ [cytosol] + 1,2-dioctadec-11-enoyl-sn-glycerol 3-phosphate [periplasm] + Phosphate [cytosol] | several | - | ANFKBPLA_00454 or ANFKBPLA_01725 | -
Phosphatidylethanolamine transport via ABC system (n-C12:0, periplasm) | ATP [cytosol] + H2O [cytosol] + Phosphatidylethanolamine (didodecanoyl, n-C12:0) [cytosol] → ADP [cytosol] + H+ [cytosol] + Phosphatidylethanolamine (didodecanoyl, n-C12:0) [periplasm] + Phosphate [cytosol] | several | - | ANFKBPLA_00454 or ANFKBPLA_01725 | -
Phosphatidylethanolamine transport via ABC system (n-C14:1, periplasm) | ATP [cytosol] + H2O [cytosol] + Phosphatidylethanolamine (ditetradec-7-enoyl, n-C14:1) [cytosol] → ADP [cytosol] + H+ [cytosol] + Phosphatidylethanolamine (ditetradec-7-enoyl, n-C14:1) [periplasm] + Phosphate [cytosol] | several | - | ANFKBPLA_00454 or ANFKBPLA_01725 | -
Phosphatidylethanolamine transport via ABC system (n-C16:1, periplasm) | ATP [cytosol] + H2O [cytosol] + Phosphatidylethanolamine (dihexadec-9enoyl, n-C16:1) [cytosol] → ADP [cytosol] + H+ [cytosol] + Phosphatidylethanolamine (dihexadec-9enoyl, n-C16:1) [periplasm] + Phosphate [cytosol] | several | - | ANFKBPLA_00454 or ANFKBPLA_01725 | -
Phosphatidylglycerol transport via ABC system (n-C12:0, periplasm) | ATP [cytosol] + H2O [cytosol] + Phosphatidylglycerol (didodecanoyl, n-C12:0) [cytosol] → ADP [cytosol] + H+ [cytosol] + Phosphatidylglycerol (didodecanoyl, n-C12:0) [periplasm] + Phosphate [cytosol] | several | - | ANFKBPLA_00454 or ANFKBPLA_01725 | -
Phosphatidylglycerol transport via ABC system (n-C14:0, periplasm) | ATP [cytosol] + H2O [cytosol] + Phosphatidylglycerol (ditetradecanoyl, n-C14:0) [cytosol] → ADP [cytosol] + H+ [cytosol] + Phosphatidylglycerol (ditetradecanoyl, n-C14:0) [periplasm] + Phosphate [cytosol] | several | - | ANFKBPLA_00454 or ANFKBPLA_01725 | -
Phosphatidylglycerol transport via ABC system (n-C14:1, periplasm) | ATP [cytosol] + H2O [cytosol] + Phosphatidylglycerol (ditetradec-7-enoyl, n-C14:1) [cytosol] → ADP [cytosol] + H+ [cytosol] + Phosphatidylglycerol (ditetradec-7-enoyl, n-C14:1) [periplasm] + Phosphate [cytosol] | several | - | ANFKBPLA_00454 or ANFKBPLA_01725 | -
Phosphatidylglycerol transport via ABC system (n-C16:0, periplasm) | ATP [cytosol] + H2O [cytosol] + Phosphatidylglycerol (dihexadecanoyl, n-C16:0) [cytosol] → ADP [cytosol] + H+ [cytosol] + Phosphatidylglycerol (dihexadecanoyl, n-C16:0) [periplasm] + Phosphate [cytosol] | several | - | ANFKBPLA_00454 or ANFKBPLA_01725 | -
Phosphatidylglycerol transport via ABC system (n-C16:1, periplasm) | ATP [cytosol] + H2O [cytosol] + Phosphatidylglycerol (dihexadec-9-enoyl, n-C16:1) [cytosol] → ADP [cytosol] + H+ [cytosol] + Phosphatidylglycerol (dihexadec-9-enoyl, n-C16:1) [periplasm] + Phosphate [cytosol] | several | - | ANFKBPLA_00454 or ANFKBPLA_01725 | -
Phosphatidylglycerol transport via ABC system (n-C18:0, periplasm) | ATP [cytosol] + H2O [cytosol] + Phosphatidylglycerol (dioctadecanoyl, n-C18:0) [cytosol] → ADP [cytosol] + H+ [cytosol] + Phosphatidylglycerol (dioctadecanoyl, n-C18:0) [periplasm] + Phosphate [cytosol] | several | - | ANFKBPLA_00454 or ANFKBPLA_01725 | -
Phosphatidylglycerol transport via ABC system (n-C18:1, periplasm) | ATP [cytosol] + H2O [cytosol] + Phosphatidylglycerol (dioctadec-11-enoyl, n-C18:1) [cytosol] → ADP [cytosol] + H+ [cytosol] + Phosphatidylglycerol (dioctadec-11-enoyl, n-C18:1) [periplasm] + Phosphate [cytosol] | several | - | ANFKBPLA_00454 or ANFKBPLA_01725 | -
Phosphatidylglycerophosphate transport via ABC system (n-C12:0, periplasm) | ATP [cytosol] + H2O [cytosol] + Phosphatidylglycerophosphate (didodecanoyl, n-C12:0) [cytosol] → ADP [cytosol] + H+ [cytosol] + Phosphatidylglycerophosphate (didodecanoyl, n-C12:0) [periplasm] + Phosphate [cytosol] | several | - | ANFKBPLA_00454 or ANFKBPLA_01725 | -
Phosphatidylglycerophosphate transport via ABC system (n-C14:0, periplasm) | ATP [cytosol] + H2O [cytosol] + Phosphatidylglycerophosphate (ditetradecanoyl, n-C14:0) [cytosol] → ADP [cytosol] + H+ [cytosol] + Phosphatidylglycerophosphate (ditetradecanoyl, n-C14:0) [periplasm] + Phosphate [cytosol] | several | - | ANFKBPLA_00454 or ANFKBPLA_01725 | -
Phosphatidylglycerophosphate transport via ABC system (n-C14:1, periplasm) | ATP [cytosol] + H2O [cytosol] + Phosphatidylglycerophosphate (ditetradec-7-enoyl, n-C14:1) [cytosol] → ADP [cytosol] + H+ [cytosol] + Phosphatidylglycerophosphate (ditetradec-7-enoyl, n-C14:1) [periplasm] + Phosphate [cytosol] | several | - | ANFKBPLA_00454 or ANFKBPLA_01725 | -
Phosphatidylglycerophosphate transport via ABC system (n-C16:0, periplasm) | ATP [cytosol] + H2O [cytosol] + Phosphatidylglycerophosphate (dihexadecanoyl, n-C16:0) [cytosol] → ADP [cytosol] + H+ [cytosol] + Phosphatidylglycerophosphate (dihexadecanoyl, n-C16:0) [periplasm] + Phosphate [cytosol] | several | - | ANFKBPLA_00454 or ANFKBPLA_01725 | -
Phosphatidylglycerophosphate transport via ABC system (n-C16:1, periplasm) | ATP [cytosol] + H2O [cytosol] + Phosphatidylglycerophosphate (dihexadec-9-enoyl, n-C16:1) [cytosol] → ADP [cytosol] + H+ [cytosol] + Phosphatidylglycerophosphate (dihexadec-9-enoyl, n-C16:1) [periplasm] + Phosphate [cytosol] | several | - | ANFKBPLA_00454 or ANFKBPLA_01725 | -
Phosphatidylglycerophosphate transport via ABC system (n-C18:0, periplasm) | ATP [cytosol] + H2O [cytosol] + Phosphatidylglycerophosphate (dioctadecanoyl, n-C18:0) [cytosol] → ADP [cytosol] + H+ [cytosol] + Phosphatidylglycerophosphate (dioctadecanoyl, n-C18:0) [periplasm] + Phosphate [cytosol] | several | - | ANFKBPLA_00454 or ANFKBPLA_01725 | -
Phosphatidylglycerophosphate transport via ABC system (n-C18:1, periplasm) | ATP [cytosol] + H2O [cytosol] + Phosphatidylglycerophosphate (dioctadec-11-enoyl, n-C18:1) [cytosol] → ADP [cytosol] + H+ [cytosol] + Phosphatidylglycerophosphate (dioctadec-11-enoyl, n-C18:1) [periplasm] + Phosphate [cytosol] | several | - | ANFKBPLA_00454 or ANFKBPLA_01725 | -
L-phenylalanine reversible transport via proton symport (periplasm) | H+ [periplasm] + L-Phenylalanine [periplasm] → H+ [cytosol] + L-Phenylalanine [cytosol] | several | - | ANFKBPLA_01588 or ANFKBPLA_02427 | -
H+/Propionate symporter (periplasm) | H+ [periplasm] + Propionate (n-C3:0) [periplasm] → H+ [cytosol] + Propionate (n-C3:0) [cytosol] | several | - | - | -
L-Prolinylglycine (Pro-Gly) transport via ABC system (periplasm) | ATP [cytosol] + H2O [cytosol] + L-Prolinylglycine [periplasm] → ADP [cytosol] + H+ [cytosol] + Phosphate [cytosol] + L-Prolinylglycine [cytosol] | several | - | (ANFKBPLA_01828 and ANFKBPLA_01944) or (ANFKBPLA_01828 and ANFKBPLA_01944 and ANFKBPLA_01947) or (ANFKBPLA_01828 and ANFKBPLA_01944 and ANFKBPLA_01947 and ANFKBPLA_02935) or (ANFKBPLA_01829 and ANFKBPLA_01945 and ANFKBPLA_01947 and ANFKBPLA_02588) or (ANFKBPLA_01829 and ANFKBPLA_01945 and ANFKBPLA_01947 and ANFKBPLA_02586 and ANFKBPLA_02588) | -
L-proline transport via ABC system (periplasm) | ATP [cytosol] + H2O [cytosol] + L-Proline [periplasm] → ADP [cytosol] + H+ [cytosol] + Phosphate [cytosol] + L-Proline [cytosol] | several | - | ANFKBPLA_00518 or ANFKBPLA_02852 | -
L-proline reversible transport via proton symport (periplasm) | H+ [periplasm] + L-Proline [periplasm] → H+ [cytosol] + L-Proline [cytosol] | several | - | ANFKBPLA_02671 | -
Pseudouridine transport via permease | Pseudouridine [periplasm] → Pseudouridine [cytosol] | several | - | ANFKBPLA_01340 | -
Putrescine transport via ABC system (periplasm) | ATP [cytosol] + H2O [cytosol] + Putrescine [periplasm] → ADP [cytosol] + H+ [cytosol] + Phosphate [cytosol] + Putrescine [cytosol] | several | 3.6.3.31 | ANFKBPLA_02084 or ANFKBPLA_02821 or ANFKBPLA_02822 or (ANFKBPLA_02821 and ANFKBPLA_02822) or (ANFKBPLA_02085 and ANFKBPLA_02820 and ANFKBPLA_02822) | -
Pyruvate reversible transport via proton symport (periplasm) | H+ [periplasm] + Pyruvate [periplasm] → H+ [cytosol] + Pyruvate [cytosol] | several | - | - | -
P methyltoluene passive diffusion | P-methyltoluene [periplasm] → P-methyltoluene [cytosol] | several | - | - | -
Quinate transport (periplasm) | Quinate [periplasm] ⇌ Quinate [cytosol] | several | - | - | -
R 3 Hydroxy acid transport diffusion C80   periplasm | 3 hydroxyoctanoic acid [periplasm] ⇌ 3 hydroxyoctanoic acid [cytosol] | several | - | - | -
D-ribose transport via ABC system (periplasm) | ATP [cytosol] + H2O [cytosol] + D-Ribose [periplasm] → ADP [cytosol] + H+ [cytosol] + Phosphate [cytosol] + D-Ribose [cytosol] | several | 3.6.3.17 | ANFKBPLA_02335 or ANFKBPLA_02336 | -
Salmochelin S4 transport via ABC system periplasm | ATP [cytosol] + H2O [cytosol] + Salmochelin-S4 [cytosol] → ADP [cytosol] + H+ [cytosol] + Phosphate [cytosol] + Salmochelin-S4 [periplasm] | several | - | ANFKBPLA_01454 | -
Salmochelin SX facilitated transport periplasm | Salmochelin-SX [periplasm] ⇌ Salmochelin-SX [cytosol] | several | - | - | -
D-sorbitol transport via PEP:Pyr PTS (periplasm) | Phosphoenolpyruvate [cytosol] + D-Sorbitol [periplasm] → Pyruvate [cytosol] + D-Sorbitol 6-phosphate [cytosol] | several | - | ANFKBPLA_01627 | -
Shikimate transport in via proton symport (periplasm) | H+ [periplasm] + Shikimate [periplasm] → H+ [cytosol] + Shikimate [cytosol] | several | - | ANFKBPLA_03001 | -
Sulfite transport via ABC system (periplasm) | ATP [cytosol] + H2O [cytosol] + Sulfite [periplasm] → ADP [cytosol] + H+ [cytosol] + Phosphate [cytosol] + Sulfite [cytosol] | several | - | ANFKBPLA_02822 | -
Succinate transport via proton symport (2 H) (periplasm) | 2 H+ [periplasm] + Succinate [periplasm] → 2 H+ [cytosol] + Succinate [cytosol] | several | - | ANFKBPLA_01535 | -
Sucrose transport via PEP:Pyr  (periplasm) | Phosphoenolpyruvate [cytosol] + Sucrose [periplasm] → Pyruvate [cytosol] + Sucrose 6-phosphate [cytosol] | several | - | ANFKBPLA_01627 | -
Sulfoacetate transport via ABC system (periplasm) | ATP [cytosol] + H2O [cytosol] + Sulfoacetate [periplasm] → ADP [cytosol] + H+ [cytosol] + Phosphate [cytosol] + Sulfoacetate [cytosol] | several | - | ANFKBPLA_01988 or ANFKBPLA_02598 or (ANFKBPLA_00761 and ANFKBPLA_02597) or (ANFKBPLA_02597 and ANFKBPLA_02598) or (ANFKBPLA_02578 and ANFKBPLA_02597 and ANFKBPLA_02598) | -
Taurine transport via ABC system (periplasm) | ATP [cytosol] + H2O [cytosol] + Taurine [periplasm] → ADP [cytosol] + H+ [cytosol] + Phosphate [cytosol] + Taurine [cytosol] | several | 3.6.3.36 | ANFKBPLA_01988 or (ANFKBPLA_02578 and ANFKBPLA_02597 and ANFKBPLA_02598) | -
Thiocyanate transport via diffusion  periplasm to periplasm | Thiocyanate [periplasm] ⇌ Thiocyanate [cytosol] | several | - | none (spontaneous) | -
Trinitrotoluene transport via diffusion  periplasm to cytosol  irreversible | 2 4 6 Trinitrotoluene [periplasm] → 2 4 6 Trinitrotoluene [cytosol] | several | - | - | -
Trehalose transport via PEP:Pyr PTS (periplasm) | Phosphoenolpyruvate [cytosol] + Trehalose [periplasm] → Pyruvate [cytosol] + Alpha,alpha'-Trehalose 6-phosphate [cytosol] | several | 2.7.1.69 | ANFKBPLA_01627 | -
L-tryptophan reversible transport via proton symport (periplasm) | H+ [periplasm] + L-Tryptophan [periplasm] → H+ [cytosol] + L-Tryptophan [cytosol] | several | - | ANFKBPLA_01588 or ANFKBPLA_02427 | -
Tetracycline transport | H+ [periplasm] + Tetracycline [periplasm] → H+ [cytosol] + Tetracycline [cytosol] | several | - | - | -
L-tyrosine reversible transport via proton symport (periplasm) | H+ [periplasm] + L-Tyrosine [periplasm] → H+ [cytosol] + L-Tyrosine [cytosol] | several | - | ANFKBPLA_01588 or ANFKBPLA_02427 | -
Uracil transport in via proton symport (periplasm) | H+ [periplasm] + Uracil [periplasm] → H+ [cytosol] + Uracil [cytosol] | several | - | ANFKBPLA_02640 | -
Urea reversible transport via proton symport  2 H | 2 H+ [periplasm] + Urea [periplasm] → 2 H+ [cytosol] + Urea [cytosol] | several | - | - | -
Urea transport via facilitate diffusion (periplasm) | Urea [periplasm] ⇌ Urea [cytosol] | several | - | ANFKBPLA_00926 | -
Vanillateproton symport transport | H+ [periplasm] + Vanillate [periplasm] → H+ [cytosol] + Vanillate [cytosol] | several | - | ANFKBPLA_02762 | -
Vanillinproton symport transport | H+ [periplasm] + Vanillin [periplasm] → H+ [cytosol] + Vanillin [cytosol] | several | - | ANFKBPLA_02762 | -
Xanthine transport in via proton symport (periplasm) | H+ [periplasm] + Xanthine [periplasm] → H+ [cytosol] + Xanthine [cytosol] | several | - | ANFKBPLA_02640 | -
D-xylose transport via ABC system (periplasm) | ATP [cytosol] + H2O [cytosol] + D-Xylose [periplasm] → ADP [cytosol] + H+ [cytosol] + Phosphate [cytosol] + D-Xylose [cytosol] | several | - | ANFKBPLA_00149 | -
Zinc transport out via antiport (periplasm) | H+ [periplasm] + Potassium [periplasm] + Zinc [cytosol] → H+ [cytosol] + Potassium [cytosol] + Zinc [periplasm] | several | - | ANFKBPLA_00577 or ANFKBPLA_01227 or (ANFKBPLA_00577 and ANFKBPLA_01227) or (ANFKBPLA_01226 and ANFKBPLA_02574) or (ANFKBPLA_00577 and ANFKBPLA_01226 and ANFKBPLA_02574) | -
Autoinducer-2 ABC transporter | ATP [cytosol] + H2O [cytosol] + (2R,4S)-2-methyl-2,3,3,4-tetrahydroxytetrahydrofuran [periplasm] → ADP [cytosol] + H+ [cytosol] + (2R,4S)-2-methyl-2,3,3,4-tetrahydroxytetrahydrofuran [cytosol] + Phosphate [cytosol] | several | - | - | -
Quorum signal AI-2 exporter | (2R,4S)-2-methyl-2,3,3,4-tetrahydroxytetrahydrofuran [cytosol] → (2R,4S)-2-methyl-2,3,3,4-tetrahydroxytetrahydrofuran [periplasm] | several | - | ANFKBPLA_01206 | -
L-arabinose transport via proton symport (periplasm) | L-Arabinose [periplasm] + H+ [periplasm] → L-Arabinose [cytosol] + H+ [cytosol] | several | - | ANFKBPLA_00802 | -
L-arabinose transport via proton antiport (periplasm) | L-Arabinose [cytosol] + H+ [periplasm] → L-Arabinose [periplasm] + H+ [cytosol] | several | - | ANFKBPLA_01396 | -
L-arginine transport via ABC system (periplasm) | L-Arginine [periplasm] + ATP [cytosol] + H2O [cytosol] → ADP [cytosol] + L-Arginine [cytosol] + H+ [cytosol] + Phosphate [cytosol] | several | 3.6.3.21 | ANFKBPLA_00518 or ANFKBPLA_02852 or ANFKBPLA_02855 or (ANFKBPLA_00518 and ANFKBPLA_02855) or (ANFKBPLA_01086 and ANFKBPLA_01087) | -
L-arginine transport out via proton antiport (cytoplasm to periplasm) | L-Arginine [cytosol] + H+ [periplasm] → L-Arginine [periplasm] + H+ [cytosol] | several | - | - | -
Citrate transport out via proton antiport (periplasm) | Citrate [cytosol] + H+ [periplasm] → Citrate [periplasm] + H+ [cytosol] | several | - | - | -
Citrate proton symport periplasm | Citrate [periplasm] + H+ [periplasm] → Citrate [cytosol] + H+ [cytosol] | several | - | ANFKBPLA_02806 | -
D-carnitine outward transport (H+ antiport) | D-Carnitine [periplasm] + H+ [periplasm] → D-Carnitine [cytosol] + H+ [cytosol] | several | - | ANFKBPLA_02671 | -
L-carnitine/D-carnitine antiporter (periplasm) | D-Carnitine [cytosol] + L-Carnitine [periplasm] → D-Carnitine [periplasm] + L-Carnitine [cytosol] | several | - | - | -
L-cysteine export via ABC system (cytoplasm to periplasm) | ATP [cytosol] + L-Cysteine [cytosol] + H2O [cytosol] → ADP [cytosol] + L-Cysteine [periplasm] + H+ [cytosol] + Phosphate [cytosol] | several | 3.6.3.21 | ANFKBPLA_00142 or (ANFKBPLA_00142 and ANFKBPLA_00143) | -
L-cysteine uptake via ABC system (periplasm) | ATP [cytosol] + L-Cysteine [periplasm] + H2O [cytosol] → ADP [cytosol] + L-Cysteine [cytosol] + H+ [cytosol] + Phosphate [cytosol] | several | 3.6.3.21 | (ANFKBPLA_01086 and ANFKBPLA_02849) or (ANFKBPLA_01086 and ANFKBPLA_02849 and ANFKBPLA_02850) | -
L-cysteine export via facilitated transport | L-Cysteine [cytosol] → L-Cysteine [periplasm] | several | - | ANFKBPLA_00933 or ANFKBPLA_01830 | -
D-arabinose transport via proton symport (periplasm) | D Arabinose [periplasm] + H+ [periplasm] → D Arabinose [cytosol] + H+ [cytosol] | several | - | ANFKBPLA_00802 | -
D-arabinose transport via proton antiport (periplasm) | D Arabinose [cytosol] + H+ [periplasm] → D Arabinose [periplasm] + H+ [cytosol] | several | - | ANFKBPLA_01396 | -
Iron (II) transport via ABC system (GTP) (periplasm) | Fe2+ [periplasm] + GTP [cytosol] + H2O [cytosol] → Fe2+ [cytosol] + GDP [cytosol] + H+ [cytosol] + Phosphate [cytosol] | several | - | ANFKBPLA_01147 or ANFKBPLA_02765 | -
Iron(II) transport out via antiport (periplasm) | Fe2+ [cytosol] + H+ [periplasm] + Potassium [periplasm] → Fe2+ [periplasm] + H+ [cytosol] + Potassium [cytosol] | several | - | ANFKBPLA_01227 or (ANFKBPLA_00577 and ANFKBPLA_01227) or (ANFKBPLA_01226 and ANFKBPLA_02574) or (ANFKBPLA_00577 and ANFKBPLA_01226 and ANFKBPLA_02574) | -
Guanosine transport in via proton symport (periplasm) | Guanosine [periplasm] + H+ [periplasm] → Guanosine [cytosol] + H+ [cytosol] | several | - | - | -
Guanosine transport out via proton antiport (periplasm) | Guanosine [cytosol] + H+ [periplasm] → Guanosine [periplasm] + H+ [cytosol] | several | - | ANFKBPLA_02880 | -
Glutathione export via ABC system (cytoplasm to periplasm) | ATP [cytosol] + Reduced glutathione [cytosol] + H2O [cytosol] → ADP [cytosol] + Reduced glutathione [periplasm] + H+ [cytosol] + Phosphate [cytosol] | several | - | ANFKBPLA_00142 or (ANFKBPLA_00142 and ANFKBPLA_00143) | -
Reduced glutathione via ABC system (periplasm) | ATP [cytosol] + Reduced glutathione [periplasm] + H2O [cytosol] → ADP [cytosol] + Reduced glutathione [cytosol] + H+ [cytosol] + Phosphate [cytosol] | several | - | (ANFKBPLA_01947 and ANFKBPLA_01948 and ANFKBPLA_02589) or (ANFKBPLA_01826 and ANFKBPLA_01947 and ANFKBPLA_01948 and ANFKBPLA_02938) or (ANFKBPLA_01826 and ANFKBPLA_01947 and ANFKBPLA_02586 and ANFKBPLA_02938) or (ANFKBPLA_01946 and ANFKBPLA_01947 and ANFKBPLA_02586 and ANFKBPLA_02938) | -
L-homoserineserine efflux via proton symport | H+ [periplasm] + L-Homoserine [cytosol] → H+ [cytosol] + L-Homoserine [periplasm] | several | - | ANFKBPLA_01742 | -
L homoserine via proton symport | H+ [periplasm] + L-Homoserine [periplasm] → H+ [cytosol] + L-Homoserine [cytosol] | several | - | - | -
L-isoleucine transport via ABC system (periplasm) | ATP [cytosol] + H2O [cytosol] + L-Isoleucine [periplasm] → ADP [cytosol] + H+ [cytosol] + L-Isoleucine [cytosol] + Phosphate [cytosol] | several | - | ANFKBPLA_02852 | -
L-isoleucine transport out via proton antiport (periplasm) | H+ [periplasm] + L-Isoleucine [cytosol] → H+ [cytosol] + L-Isoleucine [periplasm] | several | - | - | -
Lactose transport via proton aniport (periplasm) | H+ [periplasm] + Lactose [cytosol] → H+ [cytosol] + Lactose [periplasm] | several | - | ANFKBPLA_01396 | -
Lactose transport via proton symport (periplasm) | H+ [periplasm] + Lactose [periplasm] → H+ [cytosol] + Lactose [cytosol] | several | - | - | -
L-lysine transport via ABC system (periplasm) | ATP [cytosol] + H2O [cytosol] + L-Lysine [periplasm] → ADP [cytosol] + H+ [cytosol] + L-Lysine [cytosol] + Phosphate [cytosol] | several | 3.6.3.21 | ANFKBPLA_01086 or ANFKBPLA_02847 or (ANFKBPLA_01086 and ANFKBPLA_01087) | -
L-lysine transport out via proton antiport (cytoplasm to periplasm) | H+ [periplasm] + L-Lysine [cytosol] → H+ [cytosol] + L-Lysine [periplasm] | several | - | ANFKBPLA_01516 | -
Protoheme transport via ABC system  periplasm to cytosol | ATP [cytosol] + H2O [cytosol] + Protoheme [periplasm] → ADP [cytosol] + H+ [cytosol] + Protoheme [cytosol] + Phosphate [cytosol] | several | - | ANFKBPLA_00920 and ANFKBPLA_00921 and ANFKBPLA_00922 | -
Protoheme transport via ABC system (periplasm) | ATP [cytosol] + H2O [cytosol] + Protoheme [cytosol] → ADP [cytosol] + H+ [cytosol] + Protoheme [periplasm] + Phosphate [cytosol] | several | 3.6.3.41 | (ANFKBPLA_00609 and ANFKBPLA_01085) or (ANFKBPLA_00611 and ANFKBPLA_01084) or (ANFKBPLA_01084 and ANFKBPLA_01085) or (ANFKBPLA_00611 and ANFKBPLA_01084 and ANFKBPLA_01085) | -
Spermidine transport via ABC system (periplasm) | ATP [cytosol] + H2O [cytosol] + Spermidine [periplasm] → ADP [cytosol] + H+ [cytosol] + Phosphate [cytosol] + Spermidine [cytosol] | several | 3.6.3.31 | ANFKBPLA_02822 or (ANFKBPLA_02821 and ANFKBPLA_02822) or (ANFKBPLA_02085 and ANFKBPLA_02820 and ANFKBPLA_02822) | -
Spermidine transport out via proton antiport (periplasm) | H+ [periplasm] + Spermidine [cytosol] → H+ [cytosol] + Spermidine [periplasm] | several | - | - | -
L-threonine efflux transport via proton antiport (periplasm) | H+ [periplasm] + L-Threonine [cytosol] → H+ [cytosol] + L-Threonine [periplasm] | several | - | ANFKBPLA_01742 | -
L-threonine reversible transport via proton symport (periplasm) | H+ [periplasm] + L-Threonine [periplasm] → H+ [cytosol] + L-Threonine [cytosol] | several | - | - | -
L-valine transport via ABC system (periplasm) | ATP [cytosol] + H2O [cytosol] + L-Valine [periplasm] → ADP [cytosol] + H+ [cytosol] + Phosphate [cytosol] + L-Valine [cytosol] | several | - | ANFKBPLA_02852 | -
L-valine transport out via proton antiport (periplasm) | H+ [periplasm] + L-Valine [cytosol] → H+ [cytosol] + L-Valine [periplasm] | several | - | - | -

Subsystem: Transport, Inner Membrane